One subsystem of ModelinRefCondition_udp (SystemsBioinformatics/cbmpy), a genome-scale metabolic model of an organism or community that the file does not name: 10 reactions.
The model file names no subsystems; reactions are grouped by the subsystem or pathway that their identifiers have in BiGG, VMH, KEGG or MetaCyc, so a group may be only a fragment of its pathway.

reaction | equation | compartment | EC | gene rule | PMID
homoserine kinase | ATP + L-Homoserine => ADP + H+ + O-Phospho-L-homoserine | cytosol | 2.7.1.39 | - | -
threonine synthase | H2O + O-Phospho-L-homoserine => Phosphate + L-Threonine | cytosol | 4.2.3.1 | - | -
succinyl-diaminopimelate desuccinylase | H2O + N-Succinyl-LL-2,6-diaminoheptanedioate => LL-2,6-Diaminoheptanedioate + Succinate | cytosol | 3.5.1.18 | - | -
diaminopimelate epimerase | LL-2,6-Diaminoheptanedioate <=> meso-2,6-Diaminoheptanedioate | cytosol | 5.1.1.7 | - | -
diaminopimelate decarboxylase | H+ + meso-2,6-Diaminoheptanedioate => CO2 + L-Lysine | cytosol | 4.1.1.20 | - | -
lysine decarboxylase | H+ + L-Lysine => CO2 + 1,5-Diaminopentane | cytosol | 4.1.1.18 | - | -
succinyldiaminopimelate transaminase | 2-Oxoglutarate + N-Succinyl-LL-2,6-diaminoheptanedioate <=> L-Glutamate + N-Succinyl-2-L-amino-6-oxoheptanedioate | cytosol | 2.6.1.17 | - | -
dihydrodipicolinate synthase | Pyruvate + L-Aspartate 4-semialdehyde => H+ + 2 H2O + 2,3-Dihydrodipicolinate | cytosol | - | - | -
dihydrodipicolinate reductase (NADPH) | H+ + NADPH + 2,3-Dihydrodipicolinate => NADP+ + 2,3,4,5-Tetrahydrodipicolinate | cytosol | 1.3.1.26 | - | -
tetrahydrodipicolinate succinylase | H2O + 2,3,4,5-Tetrahydrodipicolinate + Succinyl-CoA => CoA + N-Succinyl-2-L-amino-6-oxoheptanedioate | cytosol | 2.3.1.117 | - | -

Subsystem: Threonine and Lysine Metabolism